GCA_030284685.1 (dienerlab/2026_strain_course): bisabolene biosynthesis (engineered)
Organism: an organism or community that the file does not name
3 reactions and 2 genes.

reaction | equation | compartment | EC | gene rule | PMID
Isopentenyl-diphosphate delta3-delta2-isomerase | Isopentenyldiphosphate <=> DMAPP | cytosol | 5.3.3.2 | JASUZV010000008_1_31 | -
Geranyl-diphosphate:isopentenyl-diphosphate geranyltrans-transferase | Isopentenyldiphosphate + Geranyldiphosphate => PPi + H+ + Farnesyldiphosphate | cytosol | 2.5.1.10 | JASUZV010000012_1_41 | -
Isopentenyl phosphate isomerase | Isopentenyl phosphate <=> DMAP | cytosol | 5.3.3.2 | JASUZV010000008_1_31 | -

Genes: JASUZV010000008_1_31, JASUZV010000012_1_41